A KEGG organism pathway
Organism: Candidatus Methanoliparum sp. LAM-1 (Prokaryotes > Archaea > Methanobacteriota > Methanoliparum)
Derived from the reference map by orthology, which does not show that the pathway is active here.

[Reaction sequence 1]
1) L-Glutamine => Carbamoyl phosphate. 2 ATP + L-Glutamine + HCO3- + H2O <=> 2 ADP + Orthophosphate + L-Glutamate + Carbamoyl phosphate (R00575, EC 6.3.5.5). Catalysed by carbamoyl-phosphate synthase large subunit: MTLP_03160; carbamoyl-phosphate synthase small subunit: MTLP_03170.
2) Carbamoyl phosphate => N-Carbamoyl-L-aspartate. Carbamoyl phosphate + L-Aspartate <=> Orthophosphate + N-Carbamoyl-L-aspartate (R01397, EC 2.1.3.2). Catalysed by aspartate carbamoyltransferase catalytic subunit: pyrB (MTLP_09500); aspartate carbamoyltransferase regulatory subunit: MTLP_09510.
3) N-Carbamoyl-L-aspartate => (S)-Dihydroorotate. (S)-Dihydroorotate + H2O <=> N-Carbamoyl-L-aspartate (R01993, EC 3.5.2.3). Catalysed by dihydroorotase: MTLP_09810.
4) (S)-Dihydroorotate => Orotate. (S)-Dihydroorotate + NAD+ <=> Orotate + H+ + NADH (R01869, EC 1.3.1.14). Catalysed by dihydroorotate dehydrogenase electron transfer subunit: MTLP_02490; dihydroorotate dehydrogenase (NAD+) catalytic subunit: MTLP_02480.
5) Orotate + 5-Phospho-alpha-D-ribose 1-diphosphate => Orotidine 5'-phosphate. Orotidine 5'-phosphate + Diphosphate <=> Orotate + 5-Phospho-alpha-D-ribose 1-diphosphate (R01870, EC 2.4.2.10). Catalysed by orotate phosphoribosyltransferase: MTLP_06900.
6) Orotidine 5'-phosphate => UMP. Orotidine 5'-phosphate <=> UMP + CO2 (R00965, EC 4.1.1.23). Catalysed by orotidine-5'-phosphate decarboxylase: pyrF (MTLP_11140).

[Reaction sequence 2]
1) 5-Amino-6-(1-D-ribitylamino)uracil => 5-Amino-5-(4-hydroxybenzyl)-6-(D-ribitylimino)-5,6-dihydrouracil. 5-Amino-6-(1-D-ribitylamino)uracil + L-Tyrosine + S-Adenosyl-L-methionine <=> 5-Amino-5-(4-hydroxybenzyl)-6-(D-ribitylimino)-5,6-dihydrouracil + Iminoglycine + L-Methionine + 5'-Deoxyadenosine (R12161, EC 2.5.1.147). Catalysed by 5-amino-6-(D-ribitylamino)uracil---L-tyrosine 4-hydroxyphenyl transferase: MTLP_05340.
2) 5-Amino-5-(4-hydroxybenzyl)-6-(D-ribitylimino)-5,6-dihydrouracil => 7,8-Didemethyl-8-hydroxy-5-deazariboflavin. 5-Amino-5-(4-hydroxybenzyl)-6-(D-ribitylimino)-5,6-dihydrouracil + S-Adenosyl-L-methionine <=> 7,8-Didemethyl-8-hydroxy-5-deazariboflavin + Ammonia + L-Methionine + 5'-Deoxyadenosine (R12162, EC 4.3.1.32). Catalysed by 7,8-didemethyl-8-hydroxy-5-deazariboflavin synthase: MTLP_05330.
3) New starting compound: (2S)-2-Phospholactate => (2S)-Lactyl-2-diphospho-5'-guanosine. (2S)-2-Phospholactate + GTP <=> (2S)-Lactyl-2-diphospho-5'-guanosine + Diphosphate (R09397, EC 2.7.7.68). Catalysed by 2-phospho-L-lactate/phosphoenolpyruvate guanylyltransferase: cofC (MTLP_05320).
4) (2S)-Lactyl-2-diphospho-5'-guanosine + 7,8-Didemethyl-8-hydroxy-5-deazariboflavin => Coenzyme F420-0. 7,8-Didemethyl-8-hydroxy-5-deazariboflavin + (2S)-Lactyl-2-diphospho-5'-guanosine <=> Coenzyme F420-0 + GMP (R09398, EC 2.7.8.28). Catalysed by LPPG:FO 2-phospho-L-lactate transferase: MTLP_06820.
5) Coenzyme F420-0 => Coenzyme F420-1. Coenzyme F420-0 + GTP + L-Glutamate <=> Coenzyme F420-1 + GDP + Orthophosphate (R09399, EC 6.3.2.31). Catalysed by coenzyme F420-0:L-glutamate ligase / coenzyme F420-1:gamma-L-glutamate ligase: MTLP_05040.
6) Coenzyme F420-1 => Coenzyme F420. Coenzyme F420-1 + GTP + L-Glutamate <=> Coenzyme F420 + GDP + Orthophosphate (R09400, EC 6.3.2.34). Catalysed by coenzyme F420-0:L-glutamate ligase / coenzyme F420-1:gamma-L-glutamate ligase: MTLP_05040.

[Reaction sequence 3]
1) UMP <=> UDP. ATP + UMP <=> ADP + UDP (R00158, EC 2.7.4.22). Catalysed by uridylate kinase: MTLP_05890.
2) UDP <=> UTP. ATP + UDP <=> ADP + UTP (R00156, EC 2.7.4.6). Catalysed by nucleoside-diphosphate kinase: MTLP_05460.
3) UTP => CTP. ATP + UTP + Ammonia <=> ADP + Orthophosphate + CTP (R00571, EC 6.3.4.2). Catalysed by CTP synthase: pyrG (MTLP_03350). Alternatively: ATP + UTP + L-Glutamine + H2O <=> ADP + Orthophosphate + CTP + L-Glutamate (R00573, EC 6.3.4.2). Catalysed by CTP synthase: pyrG.
4) CTP <=> CDP. ATP + CDP <=> ADP + CTP (R00570, EC 2.7.4.6). Catalysed by nucleoside-diphosphate kinase: MTLP_05460.

[Reaction sequence 4]
1) GTP => (8S)-3',8-Cyclo-7,8-dihydroguanosine 5'-triphosphate. GTP + S-Adenosyl-L-methionine + Reduced acceptor <=> (8S)-3',8-Cyclo-7,8-dihydroguanosine 5'-triphosphate + 5'-Deoxyadenosine + L-Methionine + Acceptor (R09394, EC 4.1.99.22). Catalysed by GTP 3',8-cyclase: MTLP_05120.
2) (8S)-3',8-Cyclo-7,8-dihydroguanosine 5'-triphosphate => Precursor Z. (8S)-3',8-Cyclo-7,8-dihydroguanosine 5'-triphosphate + H2O <=> Precursor Z + Diphosphate (R11372, EC 4.6.1.17). Catalysed by cyclic pyranopterin monophosphate synthase: MTLP_03550.
3) Precursor Z => Molybdopterin. Precursor Z + 2 Thiocarboxy-[sulfur-carrier protein] <=> Molybdopterin + 2 Sulfur-carrier protein (R09395, EC 2.8.1.12). Catalysed by molybdopterin synthase catalytic subunit: moaE (MTLP_02750).
4) Molybdopterin => Adenylated molybdopterin. ATP + Molybdopterin <=> Diphosphate + Adenylated molybdopterin (R09726, EC 2.7.7.75). Catalysed by molybdopterin adenylyltransferase: MTLP_03800.
5) Adenylated molybdopterin => Molybdoenzyme molybdenum cofactor. Adenylated molybdopterin + Molybdate <=> Molybdoenzyme molybdenum cofactor + AMP + H2O (R09735, EC 2.10.1.1). Catalysed by molybdopterin molybdotransferase: MTLP_11040.

[Reaction sequence 5 (genes listed for only part of it)]
1) Glycine + NAD+ => ADP-5-ethyl-4-methylthiazole-2-carboxylate. NAD+ + Glycine + Hydrogen sulfide <=> Nicotinamide + ADP-5-ethyl-4-methylthiazole-2-carboxylate + 3 H2O (R12026, EC 2.4.2.59). Catalysed by sulfide-dependent adenosine diphosphate thiazole synthase: MTLP_07010.
2) ADP-5-ethyl-4-methylthiazole-2-carboxylate => 2-(2-Carboxy-4-methylthiazol-5-yl)ethyl phosphate. Reaction R10711. No gene is listed for this step.
3) New starting compound: Aminoimidazole ribotide => 4-Amino-2-methyl-5-(phosphooxymethyl)pyrimidine. Aminoimidazole ribotide + S-Adenosyl-L-methionine <=> 4-Amino-2-methyl-5-(phosphooxymethyl)pyrimidine + 5'-Deoxyadenosine + L-Methionine + Formate + CO (R03472, EC 4.1.99.17). Catalysed by phosphomethylpyrimidine synthase: MTLP_07250.
4) 4-Amino-2-methyl-5-(phosphooxymethyl)pyrimidine => 4-Amino-5-hydroxymethyl-2-methylpyrimidine diphosphate. ATP + 4-Amino-2-methyl-5-(phosphooxymethyl)pyrimidine <=> ADP + 4-Amino-5-hydroxymethyl-2-methylpyrimidine diphosphate (R04509, EC 2.7.4.7). Catalysed by hydroxymethylpyrimidine kinase / phosphomethylpyrimidine kinase / thiamine-phosphate diphosphorylase: thiD (MTLP_01760).
5) 4-Amino-5-hydroxymethyl-2-methylpyrimidine diphosphate + 2-(2-Carboxy-4-methylthiazol-5-yl)ethyl phosphate => Thiamin monophosphate. 4-Amino-5-hydroxymethyl-2-methylpyrimidine diphosphate + 2-(2-Carboxy-4-methylthiazol-5-yl)ethyl phosphate <=> Thiamin monophosphate + Diphosphate + CO2 (R10712, EC 2.5.1.3). Catalysed by hydroxymethylpyrimidine kinase / phosphomethylpyrimidine kinase / thiamine-phosphate diphosphorylase: thiD.
6) Thiamin monophosphate => Thiamin diphosphate. ATP + Thiamin monophosphate <=> ADP + Thiamin diphosphate (R00617, EC 2.7.4.16). Catalysed by thiamine-monophosphate kinase: thiL (MTLP_06330).

[Reaction sequence 6]
1) IMP => N6-(1,2-Dicarboxyethyl)-AMP. GTP + IMP + L-Aspartate <=> GDP + Orthophosphate + N6-(1,2-Dicarboxyethyl)-AMP (R01135, EC 6.3.4.4). Catalysed by adenylosuccinate synthase: MTLP_09050.
2) N6-(1,2-Dicarboxyethyl)-AMP => AMP. N6-(1,2-Dicarboxyethyl)-AMP <=> Fumarate + AMP (R01083, EC 4.3.2.2). Catalysed by adenylosuccinate lyase: MTLP_10250.
3) AMP => ADP. ATP + AMP <=> 2 ADP (R00127, EC 2.7.4.3). Catalysed by adenylate kinase: MTLP_13380; adenylate kinase: MTLP_03390.
4) ADP => ATP. ATP + NDP <=> ADP + Nucleoside triphosphate (R00331, EC 2.7.4.6). Catalysed by nucleoside-diphosphate kinase: MTLP_05460.

[Reaction sequence 7 (genes listed for only part of it)]
1) Uroporphyrinogen III => Precorrin 2. 2 S-Adenosyl-L-methionine + Uroporphyrinogen III <=> 2 S-Adenosyl-L-homocysteine + Precorrin 2 (R03194, EC 2.1.1.107). Catalysed by uroporphyrin-III C-methyltransferase: MTLP_06740.
2) Precorrin 2 => Sirohydrochlorin. Precorrin 2 + NAD+ <=> Sirohydrochlorin + NADH + H+ (R03947, EC 1.3.1.76). Catalysed by precorrin-2 dehydrogenase: MTLP_04290.
3) Sirohydrochlorin => Cobalt-sirohydrochlorin. Sirohydrochlorin + Cobalt ion <=> Cobalt-sirohydrochlorin + 2 H+ (R05807, EC 4.99.1.3). Catalysed by sirohydrochlorin cobalto/nickelchelatase: MTLP_03870.
4) Cobalt-sirohydrochlorin => Cobalt-factor III. Cobalt-sirohydrochlorin + S-Adenosyl-L-methionine <=> Cobalt-factor III + S-Adenosyl-L-homocysteine (R05808, EC 2.1.1.151). Catalysed by precorrin-2/cobalt-factor-2 C20-methyltransferase: MTLP_06360.
5) Cobalt-factor III => Cobalt-precorrin 4. S-Adenosyl-L-methionine + Cobalt-factor III + Reduced acceptor <=> S-Adenosyl-L-homocysteine + Cobalt-precorrin 4 + Acceptor (R11580, EC 2.1.1.272). Catalysed by precorrin-3B C17-methyltransferase / cobalt-factor III methyltransferase: MTLP_07370.
6) Cobalt-precorrin 4 => Cobalt-precorrin 5A. Cobalt-precorrin 4 + S-Adenosyl-L-methionine <=> Cobalt-precorrin 5A + S-Adenosyl-L-homocysteine (R05810, EC 2.1.1.271). Catalysed by precorrin-4/cobalt-precorrin-4 C11-methyltransferase: MTLP_06350.
7) Cobalt-precorrin 5A => Cobalt-precorrin 5B. Cobalt-precorrin 5A + H2O <=> Cobalt-precorrin 5B + Acetaldehyde (R07772, EC 3.7.1.12). Catalysed by cobalt-precorrin 5A hydrolase: MTLP_07360.
8) Cobalt-precorrin 5B => Cobalt-precorrin 6. Cobalt-precorrin 5B + S-Adenosyl-L-methionine <=> Cobalt-precorrin 6 + S-Adenosyl-L-homocysteine (R07773, EC 2.1.1.195). Catalysed by cobalt-precorrin-5B (C1)-methyltransferase: MTLP_07390.
9) Cobalt-precorrin 6 => Cobalt-dihydro-precorrin 6. Reaction R05812. No gene is listed for this step.
10) Cobalt-dihydro-precorrin 6 => Cobalt-precorrin 7. Cobalt-dihydro-precorrin 6 + S-Adenosyl-L-methionine <=> Cobalt-precorrin 7 + S-Adenosyl-L-homocysteine + CO2 (R07774, EC 2.1.1.196). Catalysed by cobalt-precorrin-6B (C15)-methyltransferase: MTLP_06370.
11) Cobalt-precorrin 7 => Cobalt-precorrin 8. Cobalt-precorrin 7 + S-Adenosyl-L-methionine <=> Cobalt-precorrin 8 + S-Adenosyl-L-homocysteine (R07775, EC 2.1.1.289). Catalysed by cobalt-precorrin-7 (C5)-methyltransferase: cbiE (MTLP_07400).
12) Cobalt-precorrin 8 <=> Cobyrinate (R05814, EC 5.4.99.60). Catalysed by precorrin-8X/cobalt-precorrin-8 methylmutase: MTLP_07380.
13) Cobyrinate => Cob(II)yrinate a,c diamide. Cobyrinate + 2 L-Glutamine + 2 ATP + 2 H2O <=> Cob(II)yrinate a,c diamide + 2 L-Glutamate + 2 ADP + 2 Orthophosphate (R05815, EC 6.3.5.11). Catalysed by cobyrinic acid a,c-diamide synthase: MTLP_06220.

[Reaction sequence 8 (genes listed for only part of it)]
1) L-Glutamate => L-Glutamyl-tRNA(Glu). tRNA(Glu) + L-Glutamate + ATP <=> L-Glutamyl-tRNA(Glu) + Diphosphate + AMP (R05578, EC 6.1.1.17). Catalysed by glutamyl-tRNA synthetase: MTLP_01920.
2) L-Glutamyl-tRNA(Glu) => (S)-4-Amino-5-oxopentanoate. L-Glutamyl-tRNA(Glu) + NADPH + H+ <=> (S)-4-Amino-5-oxopentanoate + tRNA(Glu) + NADP+ (R04109, EC 1.2.1.70). Catalysed by glutamyl-tRNA reductase: MTLP_04300.
3) (S)-4-Amino-5-oxopentanoate => 5-Aminolevulinate. 5-Aminolevulinate <=> (S)-4-Amino-5-oxopentanoate (R02272, EC 5.4.3.8). Catalysed by glutamate-1-semialdehyde 2,1-aminomutase: hemL (MTLP_06720).
4) 5-Aminolevulinate => Porphobilinogen. 2 5-Aminolevulinate <=> Porphobilinogen + 2 H2O (R00036, EC 4.2.1.24). Catalysed by porphobilinogen synthase: MTLP_04310.
5) Porphobilinogen => Hydroxymethylbilane. 4 Porphobilinogen + H2O <=> Hydroxymethylbilane + 4 Ammonia (R00084, EC 2.5.1.61). Catalysed by hydroxymethylbilane synthase: MTLP_06730.
6) Hydroxymethylbilane => Uroporphyrinogen III. Hydroxymethylbilane <=> Uroporphyrinogen III + H2O (R03165, EC 4.2.1.75). Catalysed by uroporphyrinogen-III synthase: MTLP_12470.
7) Uroporphyrinogen III => Coproporphyrinogen III. Uroporphyrinogen III <=> Coproporphyrinogen III + 4 CO2 (R03197, EC 4.1.1.37). Catalysed by uroporphyrinogen decarboxylase: MTLP_00370.
8) Coproporphyrinogen III => Protoporphyrinogen IX. Reaction R03220 or R06895. No gene is listed for this step.
9) Protoporphyrinogen IX => Protoporphyrin. Reaction R03222 or R09489 or R12605. No gene is listed for this step.
10) Protoporphyrin => Heme. Reaction R00310. No gene is listed for this step.

[Reaction sequence 9 (genes listed for only part of it)]
1) Cob(II)yrinate a,c diamide => Adenosyl cobyrinate a,c diamide. 2 ATP + 2 Cob(II)yrinate a,c diamide + [Reduced NADPH---hemoprotein reductase] <=> 2 Triphosphate + 2 Adenosyl cobyrinate a,c diamide + [Oxidized NADPH---hemoprotein reductase] (R12184, EC 2.5.1.17). Catalysed by cob(I)alamin adenosyltransferase: MTLP_08990.
2) Adenosyl cobyrinate a,c diamide => Adenosyl cobyrinate hexaamide. Adenosyl cobyrinate a,c diamide + 4 L-Glutamine + 4 ATP + 4 H2O <=> Adenosyl cobyrinate hexaamide + 4 L-Glutamate + 4 Orthophosphate + 4 ADP (R05225, EC 6.3.5.10). Catalysed by adenosylcobyric acid synthase: MTLP_11960.
3) Adenosyl cobyrinate hexaamide => Adenosyl cobinamide. ATP + Adenosyl cobyrinate hexaamide + (R)-1-Aminopropan-2-ol <=> ADP + Orthophosphate + Adenosyl cobinamide (R07302, EC 6.3.1.10). Catalysed by adenosylcobinamide-phosphate synthase: MTLP_11980.
4) Adenosyl cobinamide => Adenosyl cobinamide phosphate. Reaction R05221 or R06558. No gene is listed for this step.
Alternative to steps 3-4: Adenosyl cobyrinate hexaamide => Adenosyl cobinamide phosphate. Adenosyl cobyrinate hexaamide + D-1-Aminopropan-2-ol O-phosphate + ATP <=> Adenosyl cobinamide phosphate + ADP + Orthophosphate (R06529, EC 6.3.1.10). Catalysed by adenosylcobinamide-phosphate synthase: MTLP_11980.
5) Adenosyl cobinamide phosphate => Adenosine-GDP-cobinamide. Reaction R05222. No gene is listed for this step.
6) New starting compound: Dimethylbenzimidazole => N1-(5-Phospho-alpha-D-ribosyl)-5,6-dimethylbenzimidazole. Nicotinate D-ribonucleotide + Dimethylbenzimidazole <=> Nicotinate + N1-(5-Phospho-alpha-D-ribosyl)-5,6-dimethylbenzimidazole + H+ (R04148, EC 2.4.2.21). Catalysed by nicotinate-nucleotide--dimethylbenzimidazole phosphoribosyltransferase: cobT (MTLP_10000).
7) N1-(5-Phospho-alpha-D-ribosyl)-5,6-dimethylbenzimidazole => alpha-Ribazole. Reaction R04594. No gene is listed for this step.
8) Adenosine-GDP-cobinamide + alpha-Ribazole => Cobamide coenzyme. Cobamide coenzyme + GMP <=> Adenosine-GDP-cobinamide + alpha-Ribazole (R05223, EC 2.7.8.26). Catalysed by adenosylcobinamide-GDP ribazoletransferase: cobS (MTLP_07340).

[Reaction sequence 10 (genes listed for only part of it)]
1) Uroporphyrinogen III => Precorrin 2. Reaction R03194 (MTLP_06740), as in step 1 of reaction sequence 7.
2) Precorrin 2 => Precorrin 3A. S-Adenosyl-L-methionine + Precorrin 2 <=> S-Adenosyl-L-homocysteine + Precorrin 3A + H+ (R03948, EC 2.1.1.130). Catalysed by precorrin-2/cobalt-factor-2 C20-methyltransferase: MTLP_06360.
3) Precorrin 3A => Precorrin 3B. Reaction R05217. No gene is listed for this step.
4) Precorrin 3B => Precorrin 4. S-Adenosyl-L-methionine + Precorrin 3B <=> S-Adenosyl-L-homocysteine + Precorrin 4 (R05180, EC 2.1.1.131). Catalysed by precorrin-3B C17-methyltransferase / cobalt-factor III methyltransferase: MTLP_07370.
5) Precorrin 4 => Precorrin 5. S-Adenosyl-L-methionine + Precorrin 4 <=> S-Adenosyl-L-homocysteine + Precorrin 5 (R05181, EC 2.1.1.133). Catalysed by precorrin-4/cobalt-precorrin-4 C11-methyltransferase: MTLP_06350.
6) Precorrin 5 => Precorrin 6X. Reaction R05219. No gene is listed for this step.
7) Precorrin 6X => Precorrin 6Y. Reaction R05150. No gene is listed for this step.
8) Precorrin 6Y => Precorrin 8X. Reaction R05149. No gene is listed for this step.
9) Precorrin 8X <=> Hydrogenobyrinate (R05177, EC 5.4.99.61). Catalysed by precorrin-8X/cobalt-precorrin-8 methylmutase: MTLP_07380.
10) Hydrogenobyrinate => Hydrogenobyrinate a,c diamide. Hydrogenobyrinate + 2 L-Glutamine + 2 ATP + 2 H2O <=> Hydrogenobyrinate a,c diamide + 2 Orthophosphate + 2 L-Glutamate + 2 ADP (R05224, EC 6.3.5.9). Catalysed by cobyrinic acid a,c-diamide synthase: MTLP_06220.
11) Hydrogenobyrinate a,c diamide => Cob(II)yrinate a,c diamide. Reaction R05227. No gene is listed for this step.

[Reaction sequence 11 (genes listed for only part of it)]
1) L-Aspartate => Iminoaspartate. L-Aspartate + NAD+ <=> Iminoaspartate + NADH + H+ (R07410, EC 1.4.1.21). Catalysed by aspartate dehydrogenase: MTLP_09930. Alternatively: L-Aspartate + NADP+ <=> Iminoaspartate + NADPH + H+ (R07407, EC 1.4.1.21). Catalysed by aspartate dehydrogenase: MTLP_09930.
2) Iminoaspartate => Quinolinate. Quinolinate + 2 H2O + Orthophosphate <=> Iminoaspartate + Glycerone phosphate (R04292, EC 2.5.1.72). Catalysed by quinolinate synthase: MTLP_08170.
3) Quinolinate => Nicotinate D-ribonucleotide. Nicotinate D-ribonucleotide + Diphosphate + CO2 <=> Quinolinate + 5-Phospho-alpha-D-ribose 1-diphosphate (R03348, EC 2.4.2.19). Catalysed by nicotinate-nucleotide pyrophosphorylase (carboxylating): MTLP_03890.
4) Nicotinate D-ribonucleotide => Deamino-NAD+. Reaction R03005. No gene is listed for this step.
5) Deamino-NAD+ => NAD+. ATP + Deamino-NAD+ + L-Glutamine + H2O <=> AMP + Diphosphate + NAD+ + L-Glutamate (R00257, EC 6.3.5.1). Catalysed by NAD+ synthase (glutamine-hydrolysing): MTLP_03680, MTLP_08070.

[Reaction sequence 12 (genes listed for only part of it)]
1) GTP => 2,5-Diamino-6-(5-phospho-D-ribosylamino)pyrimidin-4(3H)-one. Reaction R00425. No gene is listed for this step.
2) 2,5-Diamino-6-(5-phospho-D-ribosylamino)pyrimidin-4(3H)-one => 2,5-Diamino-6-(5-phospho-D-ribitylamino)pyrimidin-4(3H)-one. 2,5-Diamino-6-(5-phospho-D-ribosylamino)pyrimidin-4(3H)-one + NADH + H+ <=> 2,5-Diamino-6-(5-phospho-D-ribitylamino)pyrimidin-4(3H)-one + NAD+ (R09375, EC 1.1.1.302). Catalysed by 2,5-diamino-6-(ribosylamino)-4(3H)-pyrimidinone 5'-phosphate reductase: ribD2 (MTLP_05680), MTLP_12030. Alternatively: 2,5-Diamino-6-(5-phospho-D-ribosylamino)pyrimidin-4(3H)-one + NADPH + H+ <=> 2,5-Diamino-6-(5-phospho-D-ribitylamino)pyrimidin-4(3H)-one + NADP+ (R09376, EC 1.1.1.302). Catalysed by 2,5-diamino-6-(ribosylamino)-4(3H)-pyrimidinone 5'-phosphate reductase: ribD2, MTLP_12030.
3) 2,5-Diamino-6-(5-phospho-D-ribitylamino)pyrimidin-4(3H)-one => 5-Amino-6-(5'-phospho-D-ribitylamino)uracil. Reaction R09377. No gene is listed for this step.
4) 5-Amino-6-(5'-phospho-D-ribitylamino)uracil => 5-Amino-6-(1-D-ribitylamino)uracil. Reaction R07280. No gene is listed for this step.
5) New starting compound: D-Ribulose 5-phosphate => L-3,4-Dihydroxybutan-2-one 4-phosphate. D-Ribulose 5-phosphate <=> L-3,4-Dihydroxybutan-2-one 4-phosphate + Formate (R07281, EC 4.1.99.12). Catalysed by 3,4-dihydroxy 2-butanone 4-phosphate synthase: MTLP_08840.
6) 5-Amino-6-(1-D-ribitylamino)uracil + L-3,4-Dihydroxybutan-2-one 4-phosphate => 6,7-Dimethyl-8-(D-ribityl)lumazine. 5-Amino-6-(1-D-ribitylamino)uracil + L-3,4-Dihydroxybutan-2-one 4-phosphate <=> 6,7-Dimethyl-8-(D-ribityl)lumazine + 2 H2O + Orthophosphate (R04457, EC 2.5.1.78). Catalysed by 6,7-dimethyl-8-ribityllumazine synthase: MTLP_09740.
7) 6,7-Dimethyl-8-(D-ribityl)lumazine => Riboflavin. 2 6,7-Dimethyl-8-(D-ribityl)lumazine <=> Riboflavin + 5-Amino-6-(1-D-ribitylamino)uracil (R00066, EC 2.5.1.9). Catalysed by riboflavin synthase: MTLP_09750.
8) Riboflavin => FMN. Reaction R00549. No gene is listed for this step.
9) FMN => FAD. Reaction R00161. No gene is listed for this step.

[Reaction sequence 13 (genes listed for only part of it)]
1) 3-Methyl-2-oxobutanoic acid => 2-Dehydropantoate. Reaction R01226. No gene is listed for this step.
2) 2-Dehydropantoate => (R)-Pantoate. (R)-Pantoate + NADP+ <=> 2-Dehydropantoate + NADPH + H+ (R02472, EC 1.1.1.169). Catalysed by 2-dehydropantoate 2-reductase: MTLP_06010.
3) (R)-Pantoate => (R)-4-Phosphopantoate. ATP + (R)-Pantoate <=> ADP + (R)-4-Phosphopantoate (R09378, EC 2.7.1.169). Catalysed by pantoate kinase: MTLP_03130.
4) (R)-4-Phosphopantoate => D-4'-Phosphopantothenate. ATP + (R)-4-Phosphopantoate + beta-Alanine <=> AMP + Diphosphate + D-4'-Phosphopantothenate (R09379, EC 6.3.2.36). Catalysed by 4-phosphopantoate---beta-alanine ligase: MTLP_00480, MTLP_03120.
5) D-4'-Phosphopantothenate => (R)-4'-Phosphopantothenoyl-L-cysteine. CTP + D-4'-Phosphopantothenate + L-Cysteine <=> CMP + Diphosphate + (R)-4'-Phosphopantothenoyl-L-cysteine (R04231, EC 6.3.2.5). Catalysed by phosphopantothenoylcysteine decarboxylase / phosphopantothenate---cysteine ligase: MTLP_03140.
6) (R)-4'-Phosphopantothenoyl-L-cysteine => Pantetheine 4'-phosphate. (R)-4'-Phosphopantothenoyl-L-cysteine <=> Pantetheine 4'-phosphate + CO2 (R03269, EC 4.1.1.36). Catalysed by phosphopantothenoylcysteine decarboxylase / phosphopantothenate---cysteine ligase: MTLP_03140.
7) Pantetheine 4'-phosphate => Dephospho-CoA. Reaction R03035. No gene is listed for this step.
8) Dephospho-CoA => CoA. GTP + Dephospho-CoA <=> GDP + CoA (R12608, EC 2.7.1.237). Catalysed by GTP-dependent dephospho-CoA kinase: MTLP_02990.

[Reaction sequence 14 (genes listed for only part of it)]
1) D-Glyceraldehyde 3-phosphate => (5-Formylfuran-3-yl)methyl phosphate. (5-Formylfuran-3-yl)methyl phosphate + Orthophosphate + 2 H2O <=> 2 D-Glyceraldehyde 3-phosphate (R10935, EC 4.2.3.153). Catalysed by (5-formylfuran-3-yl)methyl phosphate synthase: MTLP_07540.
2) (5-Formylfuran-3-yl)methyl phosphate => [5-(Aminomethyl)furan-3-yl]methyl phosphate. Reaction R11038. No gene is listed for this step.
3) [5-(Aminomethyl)furan-3-yl]methyl phosphate => [5-(Aminomethyl)furan-3-yl]methyl diphosphate. [5-(Aminomethyl)furan-3-yl]methyl phosphate + ATP <=> [5-(Aminomethyl)furan-3-yl]methyl diphosphate + ADP (R11039, EC 2.7.4.31). Catalysed by 5-(aminomethyl)-3-furanmethanol phosphate kinase: MTLP_12140.
4) New starting compound: L-Tyrosine => Tyramine. L-Tyrosine <=> Tyramine + CO2 (R00736, EC 4.1.1.25). Catalysed by tyrosine decarboxylase / aspartate 1-decarboxylase: MTLP_10440.
5) Tyramine => gamma-Glutamyltyramine. ATP + Tyramine + L-Glutamate <=> ADP + Orthophosphate + gamma-Glutamyltyramine (R10902, EC 6.3.4.24). Catalysed by tyramine---L-glutamate ligase: MTLP_02150.
6) [5-(Aminomethyl)furan-3-yl]methyl diphosphate + gamma-Glutamyltyramine => (4-{4-[2-(gamma-L-Glutamylamino)ethyl]phenoxymethyl}furan-2-yl)methanamine. [5-(Aminomethyl)furan-3-yl]methyl diphosphate + gamma-Glutamyltyramine <=> (4-{4-[2-(gamma-L-Glutamylamino)ethyl]phenoxymethyl}furan-2-yl)methanamine + Diphosphate (R11040, EC 2.5.1.131). Catalysed by (4-(4-[2-(gamma-L-glutamylamino)ethyl]phenoxymethyl)furan-2-yl)methanamine synthase: MTLP_02160.

[Reaction sequence 15]
1) Sirohydrochlorin => Nickel-sirohydrochlorin. Sirohydrochlorin + Nickel(2+) <=> Nickel-sirohydrochlorin + 2 H+ (R11626, EC 4.99.1.11). Catalysed by sirohydrochlorin cobalto/nickelchelatase: MTLP_03870.
2) Nickel-sirohydrochlorin => Nickel-sirohydrochlorin a,c-diamide. Nickel-sirohydrochlorin + 2 ATP + 2 L-Glutamine + 2 H2O <=> Nickel-sirohydrochlorin a,c-diamide + 2 ADP + 2 L-Glutamate + 2 Orthophosphate (R11627, EC 6.3.5.12). Catalysed by Ni-sirohydrochlorin a,c-diamide synthase: MTLP_01910.
3) Nickel-sirohydrochlorin a,c-diamide => 15,17(3)-Seco-F430-17(3)-acid. ATP + Nickel-sirohydrochlorin a,c-diamide + 3 Reduced acceptor + H2O <=> ADP + Orthophosphate + 15,17(3)-Seco-F430-17(3)-acid + 3 Acceptor (R11628, EC 6.3.3.7). Catalysed by Ni-sirohydrochlorin a,c-diamide reductive cyclase subunit CfbD: MTLP_03850.
4) 15,17(3)-Seco-F430-17(3)-acid => Coenzyme F430. 15,17(3)-Seco-F430-17(3)-acid + ATP <=> Coenzyme F430 + ADP + Orthophosphate (R11629, EC 6.4.1.9). Catalysed by coenzyme F430 synthetase: MTLP_03860.

[Further reactions]
3-Ketoglutaryl-[acp] methyl ester => 3-Hydroxyglutaryl-[acp] methyl ester. 3-Ketoglutaryl-[acp] methyl ester + NADPH + H+ <=> 3-Hydroxyglutaryl-[acp] methyl ester + NADP+ (R10116, EC 1.1.1.100). Catalysed by 3-oxoacyl-[acyl-carrier protein] reductase: fabG (MTLP_01430).
3-Ketopimeloyl-[acp] methyl ester => 3-Hydroxypimeloyl-[acp] methyl ester. 3-Ketopimeloyl-[acp] methyl ester + NADPH + H+ <=> 3-Hydroxypimeloyl-[acp] methyl ester + NADP+ (R10120, EC 1.1.1.100). Catalysed by 3-oxoacyl-[acyl-carrier protein] reductase: fabG.
Adenylyl-[sulfur-carrier protein] => Thiocarboxy-[sulfur-carrier protein]. [Enzyme]-S-sulfanylcysteine + Adenylyl-[sulfur-carrier protein] + Reduced acceptor <=> AMP + Thiocarboxy-[sulfur-carrier protein] + [Enzyme]-cysteine + Acceptor (R07461, EC 2.8.1.4). Catalysed by tRNA uracil 4-sulfurtransferase: MTLP_08340.
4-Hydroxy-3-polyprenylbenzoate => 2-Polyprenylphenol. 2-Polyprenylphenol + CO2 <=> 4-Hydroxy-3-polyprenylbenzoate (R04985, EC 4.1.1.98). Catalysed by flavin prenyltransferase: MTLP_06710.
D-Mannose 1-phosphate => GDP-mannose. GTP + D-Mannose 1-phosphate <=> Diphosphate + GDP-mannose (R00885, EC 2.7.7.13). Catalysed by mannose-1-phosphate guanylyltransferase: MTLP_05230.
6-(Hydroxymethyl)-7,8-dihydropterin => Dihydropteroate. 6-(Hydroxymethyl)-7,8-dihydropterin + 4-Aminobenzoate <=> Dihydropteroate + H2O (R03066, EC 2.5.1.15). Catalysed by dihydropteroate synthase: folP (MTLP_12680).
6-Hydroxymethyl-7,8-dihydropterin diphosphate => Dihydropteroate. 6-Hydroxymethyl-7,8-dihydropterin diphosphate + 4-Aminobenzoate <=> Diphosphate + Dihydropteroate (R03067, EC 2.5.1.15). Catalysed by dihydropteroate synthase: folP.
Dihydropteroate => Dihydrofolate. ATP + Dihydropteroate + L-Glutamate <=> ADP + Orthophosphate + Dihydrofolate (R02237, EC 6.3.2.12, 6.3.2.17). Catalysed by dihydrofolate synthase / folylpolyglutamate synthase: folC (MTLP_12690).
Phosphoenolpyruvate => (2R)-O-Phospho-3-sulfolactate. (2R)-O-Phospho-3-sulfolactate <=> Sulfite + Phosphoenolpyruvate (R07476, EC 4.4.1.19). Catalysed by phosphosulfolactate synthase: MTLP_02880.
(2R)-O-Phospho-3-sulfolactate => (2R)-3-Sulfolactate. (2R)-O-Phospho-3-sulfolactate + H2O <=> (2R)-3-Sulfolactate + Orthophosphate (R05789, EC 3.1.3.71). Catalysed by 2-phosphosulfolactate phosphatase: comB (MTLP_02870).
L-Valine <=> 3-Methyl-2-oxobutanoic acid. L-Valine + 2-Oxoglutarate <=> 3-Methyl-2-oxobutanoic acid + L-Glutamate (R01214, EC 2.6.1.42). Catalysed by branched-chain amino acid aminotransferase: MTLP_05190.
L-Aspartate => beta-Alanine. L-Aspartate <=> beta-Alanine + CO2 (R00489, EC 4.1.1.11). Catalysed by tyrosine decarboxylase / aspartate 1-decarboxylase: MTLP_10440.
Tetrahydrofolate => 5,10-Methylenetetrahydrofolate. 5,10-Methylenetetrahydrofolate + Glycine + H2O <=> Tetrahydrofolate + L-Serine (R00945, EC 2.1.2.1). Catalysed by glycine hydroxymethyltransferase: MTLP_02850.
D-Ribose 5-phosphate + D-Glyceraldehyde 3-phosphate + L-Glutamine => Pyridoxal phosphate. D-Ribose 5-phosphate + D-Glyceraldehyde 3-phosphate + L-Glutamine <=> Pyridoxal phosphate + L-Glutamate + 3 H2O + Orthophosphate (R10089, EC 4.3.3.6). Catalysed by pyridoxal 5'-phosphate synthase pdxS subunit: MTLP_11650; pyridoxal 5'-phosphate synthase pdxT subunit: MTLP_11640.
7,8-Dihydroneopterin 3'-triphosphate => 6-Pyruvoyltetrahydropterin. 7,8-Dihydroneopterin 3'-triphosphate <=> 6-Pyruvoyltetrahydropterin + Triphosphate (R04286, EC 4.2.3.12). Catalysed by 6-pyruvoyltetrahydropterin/6-carboxytetrahydropterin synthase: MTLP_06270.
4-Methyl-5-(2-phosphooxyethyl)thiazole + 4-Amino-5-hydroxymethyl-2-methylpyrimidine diphosphate => Thiamin monophosphate. 4-Amino-5-hydroxymethyl-2-methylpyrimidine diphosphate + 4-Methyl-5-(2-phosphooxyethyl)thiazole <=> Diphosphate + Thiamin monophosphate (R03223, EC 2.5.1.3). Catalysed by hydroxymethylpyrimidine kinase / phosphomethylpyrimidine kinase / thiamine-phosphate diphosphorylase: thiD.
NAD+ => NADP+. ATP + NAD+ <=> ADP + NADP+ (R00104, EC 2.7.1.23). Catalysed by NAD+ kinase: MTLP_06910.
6-Hydroxymethyl-7,8-dihydropterin diphosphate => N-[(7,8-Dihydropterin-6-yl)methyl]-4-(beta-D-ribofuranosyl)aniline 5'-phosphate. 6-Hydroxymethyl-7,8-dihydropterin diphosphate + 4-(beta-D-Ribofuranosyl)aniline 5'-phosphate <=> N-[(7,8-Dihydropterin-6-yl)methyl]-4-(beta-D-ribofuranosyl)aniline 5'-phosphate + Diphosphate (R10339, EC 2.5.1.105). Catalysed by 7,8-dihydropterin-6-yl-methyl-4-(beta-D-ribofuranosyl)aminobenzene 5'-phosphate synthase: MTLP_01110, MTLP_11020, MTLP_13210.
Tetrahydrofolate <=> THF-L-glutamate. ATP + Tetrahydrofolate + L-Glutamate <=> ADP + Orthophosphate + THF-L-glutamate (R00942, EC 6.3.2.17). Catalysed by dihydrofolate synthase / folylpolyglutamate synthase: folC.
4-Amino-5-hydroxymethyl-2-methylpyrimidine => 4-Amino-2-methyl-5-(phosphooxymethyl)pyrimidine. ATP + 4-Amino-5-hydroxymethyl-2-methylpyrimidine <=> ADP + 4-Amino-2-methyl-5-(phosphooxymethyl)pyrimidine (R03471, EC 2.7.1.49). Catalysed by hydroxymethylpyrimidine kinase / phosphomethylpyrimidine kinase / thiamine-phosphate diphosphorylase: thiD.
L-Methionine => S-Adenosyl-L-methionine. Orthophosphate + Diphosphate + S-Adenosyl-L-methionine <=> ATP + L-Methionine + H2O (R00177, EC 2.5.1.6). Catalysed by S-adenosylmethionine synthetase: MTLP_10620.
Nicotinate => Nicotinate D-ribonucleotide. Nicotinate D-ribonucleotide + Diphosphate + ADP + Orthophosphate <=> Nicotinate + 5-Phospho-alpha-D-ribose 1-diphosphate + ATP + H2O + H+ (R01724, EC 6.3.4.21). Catalysed by nicotinate phosphoribosyltransferase: MTLP_06810.
Cob(I)alamin => Cobamide coenzyme. ATP + Cob(I)alamin <=> Triphosphate + Cobamide coenzyme (R01492, EC 2.5.1.17). Catalysed by cob(I)alamin adenosyltransferase: MTLP_08990.
L-Cysteine => [Enzyme]-S-sulfanylcysteine. [Enzyme]-cysteine + L-Cysteine <=> [Enzyme]-S-sulfanylcysteine + L-Alanine (R07460, EC 2.8.1.7). Catalysed by cysteine desulfurase: nifS (MTLP_05880).
THF-polyglutamate <=> THF-polyglutamate. ATP + THF-polyglutamate(n) + L-Glutamate <=> ADP + Orthophosphate + THF-polyglutamate(n+1) (R04241, EC 6.3.2.17). Catalysed by dihydrofolate synthase / folylpolyglutamate synthase: folC.

[Other genes on the map]
MTLP_00350: hypothetical protein [K24843]

This pathway is Biosynthesis of cofactors - Candidatus Methanoliparum sp. LAM-1.
KEGG pathway melu01240
Class: Pathway map

[Modules complete in this genome]
Adenine ribonucleotide biosynthesis, IMP => ADP,ATP (M00049)
De novo pyrimidine biosynthesis, glutamine (+ PRPP) => UMP (M00051)
Pyrimidine ribonucleotide biosynthesis, UMP => UDP/UTP,CDP/CTP (M00052)
F420 biosynthesis, archaea (M00378)
Molybdenum cofactor biosynthesis, GTP => molybdenum cofactor (M00880)
Pyridoxal phosphate biosynthesis, R5P + glyceraldehyde-3P + glutamine => pyridoxal-P (M00916)
Thiamine biosynthesis, archaea, AIR (+ NAD+) => TMP/TPP (M00896)
